Fatty acid synthesis in an organism or community that the file does not name
Subsystem of P3_G8 (Mvgnu/glyclact), a genome-scale metabolic model of an organism or community that the file does not name. It holds 4 reactions and 3 genes.
The model file names no subsystems; reactions are grouped by the subsystem or pathway that their identifiers have in BiGG, VMH, KEGG or MetaCyc, so a group may be only a fragment of its pathway.

1. Fatty acid biosynthesis (n-C14:1) (FASC141ACP)
   Dodecanoyl-ACP (n-C12:0ACP) + 2 H+ + Malonyl-[acyl-carrier protein] + Nicotinamide adenine dinucleotide phosphate - reduced => Acyl carrier protein + CO2 + H2O + Nicotinamide adenine dinucleotide phosphate + Cis-tetradec-7-enoyl-[acyl-carrier protein] (n-C14:1)  (cytosol)
   Genes: (MAJGOJGM_00245 and MAJGOJGM_05516) or (MAJGOJGM_02938 and MAJGOJGM_05516)

2. B-ketoacyl synthetase (octadecanoate) (KAS13), EC 2.3.1.41
   Acetyl-CoA + 23 H+ + 8 Malonyl CoA + 16 Nicotinamide adenine dinucleotide phosphate - reduced => 8 CO2 + 9 Coenzyme A + 7 H2O + 16 Nicotinamide adenine dinucleotide phosphate + Octadecanoate (n-C18:0)  (cytosol)
   Genes: MAJGOJGM_00245

3. B-ketoacyl synthetase (n-C18:1) (KAS17)
   Acetyl-CoA + 22 H+ + 8 Malonyl CoA + 15 Nicotinamide adenine dinucleotide phosphate - reduced => 8 CO2 + 9 Coenzyme A + 7 H2O + 15 Nicotinamide adenine dinucleotide phosphate + Octadecenoate (n-C18:1)  (cytosol)
   Genes: MAJGOJGM_00245

4. B-ketoacyl synthetase (n-C16:1) (KAS7)
   Acetyl-CoA + 19 H+ + 7 Malonyl CoA + 13 Nicotinamide adenine dinucleotide phosphate - reduced => 7 CO2 + 8 Coenzyme A + 6 H2O + Hexadecenoate (n-C16:1) + 13 Nicotinamide adenine dinucleotide phosphate  (cytosol)
   Genes: MAJGOJGM_00245